One subsystem of 698737.3 (emmamglass/PATHGENN), a genome-scale metabolic model of Staphylococcus lugdunensis HKU09-01: 12 reactions and 19 genes.
The model file names no subsystems; reactions are grouped by the subsystem or pathway that their identifiers have in BiGG, VMH, KEGG or MetaCyc, so a group may be only a fragment of its pathway.
The model names genes by KEGG entries, such as bapi:BBC0122_000760. These are probably homologs, not this organism's own genes.

1. N-Benzoylglycine amidohydrolase, EC 3.5.1.32
   Hippurate + H2O <-> Glycine + Benzoate  (cytosol)
   Genes: bapi:BBC0122_000760 or sml:Smlt2104 or aak:AA2016_6286 or thd:BHV28_04560

2. 2-phenylacetamide amidohydrolase, EC 3.5.1.4
   2-Phenylacetamide + H2O + H+ <-> NH3 + PACT  (cytosol)
   Genes: lagg:B0E33_10030 or vei:Veis_0353

3. Phenylacetate-Coa Ligase, EC 6.2.1.30
   PACT + ATP + CoA -> Phenylacetyl-CoA + PPi + AMP + 2 H+  (cytosol)
   Genes: jab:VN23_07255 or dwd:DSCW_47150 or dba:Dbac_1405

4. phenylacetyl-CoA:quinone oxidoreductase, EC 1.17.5.1
   2 Chinone + H2O + Phenylacetyl-CoA <-> Phenylglyoxylyl-CoA + 2 Quinol  (cytosol)
   Genes: tcl:Tchl_0105

5. phenylglyoxylyl-CoA hydrolase, EC 3.1.2.25
   H2O + Phenylglyoxylyl-CoA -> Benzoylformate + CoA + H+  (cytosol)
   Genes: tcl:Tchl_0105

6. 3-(3-Hydroxyphenyl)Propanoate,Nadh:Oxygen Oxidoreductase (2-Hydroxylating), EC 1.14.13.127
   Dihydro-3-coumaric acid + NADH + O2 + H+ -> 2,3-Dihydroxyphenylpropanoate + H2O + NAD  (cytosol)
   Genes: buo:BRPE64_ACDS20880

7. (2E)-3-(3-Hydroxyphenyl)Prop-2-Enoate,Nadh:Oxygen Oxidoreductase (2-Hydroxylating), EC 1.14.13.127
   3-Coumaric acid + NADH + O2 + H+ -> 2,3-dihydroxicinnamic acid + H2O + NAD  (cytosol)
   Genes: buo:BRPE64_ACDS20880

8. 2-oxopent-4-enoate hydratase, EC 4.2.1.80
   Oxopent-4-enoate + H2O <-> 4-Hydroxy-2-oxovalerate  (cytosol)
   Genes: slg:SLGD_02480 or ebw:BWG_0239

9. 2,3-Dehydroadipyl-Coa Hydratase, EC 4.2.1.17
   (3S)-3-Hydroxyadipyl-CoA <-> 5-Carboxy-2-pentenoyl-CoA + H2O  (cytosol)
   Genes: dex:HWD60_13890

10. Caffeoyl-CoA O-methyltransferase, EC 2.1.1.104
   Caffeoyl-CoA + S-Adenosyl-L-methionine <-> Feruloyl-CoA + S-Adenosyl-homocysteine + H+  (cytosol)
   Genes: bce:BC4378

11. Phenylalanine Transaminase, EC 2.6.1.1, 2.6.1.5, 2.6.1.57
   Phenylpyruvate + L-Glutamate <-> L-Phenylalanine + 2-Oxoglutarate  (cytosol)
   Genes: slg:SLGD_02109 or mdv:C5Q96_00430 or tphg:FUT81_09625

12. D-Phenylalanine:2-oxoglutarate aminotransferase, EC 2.6.1.21
   D-Phenylalanine + 2-Oxoglutarate <-> Phenylpyruvate + D-Glutamate  (cytosol)
   Genes: slg:SLGD_01180

Subsystem: Phenylalanine metabolism